ATP-driven transport in an organism or community that the file does not name
Subsystem of SRR9220676.asm1 (Gibbons-Lab/2021_microbiome_course_data), a genome-scale metabolic model of an organism or community that the file does not name. It holds 12 reactions and 19 genes.
The model file names no subsystems; reactions are grouped by the subsystem or pathway that their identifiers have in BiGG, VMH, KEGG or MetaCyc, so a group may be only a fragment of its pathway.

- L-Arginine [extracellular space] + ATP [cytosol] + H2O [cytosol] → ADP [cytosol] + L-Arginine [cytosol] + H+ [cytosol] + Phosphate [cytosol]. L-arginine transport via ABC system (EC 3.6.3.21), encoded by k141_105_130 or k141_105_247 or k141_116_75 or k141_47_37 or k141_51_82 or (k141_105_246 and k141_105_247) or (k141_105_132 and k141_105_247 and k141_51_82).
- L-Asparagine [extracellular space] + ATP [cytosol] + H2O [cytosol] → ADP [cytosol] + L-Asparagine [cytosol] + H+ [cytosol] + Phosphate [cytosol]. L-asparagine transport via ABC system, encoded by k141_105_130 or k141_105_247 or k141_116_75 or k141_47_37 or k141_51_82.
- ATP [cytosol] + Glycine [extracellular space] + H2O [cytosol] → ADP [cytosol] + Glycine [cytosol] + H+ [cytosol] + Phosphate [cytosol]. Glycine transport via ABC system, encoded by k141_105_130 or k141_105_247 or k141_116_75 or k141_47_37 or k141_51_82.
- ATP [cytosol] + H2O [cytosol] + L-Lysine [extracellular space] → ADP [cytosol] + H+ [cytosol] + L-Lysine [cytosol] + Phosphate [cytosol]. L-lysine transport via ABC system (EC 3.6.3.21), encoded by k141_105_130 or k141_105_247 or k141_116_75 or k141_47_36 or k141_47_37 or k141_51_82.
- ATP [cytosol] + H2O [cytosol] + Sodium [extracellular space] → ADP [cytosol] + H+ [cytosol] + Sodium [cytosol] + Phosphate [cytosol]. NAabc, encoded by k141_102_71 or k141_123_187 or k141_46_13.
- ATP [cytosol] + H2O [cytosol] + Nitrate [extracellular space] → ADP [cytosol] + H+ [cytosol] + Nitrate [cytosol] + Phosphate [cytosol]. NO3abc, encoded by k141_123_235 or k141_123_236.
- ATP [cytosol] + H2O [cytosol] + L-Phenylalanine [extracellular space] → ADP [cytosol] + H+ [cytosol] + L-Phenylalanine [cytosol] + Phosphate [cytosol]. PHEabc, encoded by k141_105_130 or k141_105_247 or k141_116_75 or k141_47_37 or k141_51_82.
- ATP [cytosol] + H2O [cytosol] + Raffinose [extracellular space] → ADP [cytosol] + H+ [cytosol] + Phosphate [cytosol] + Raffinose [cytosol]. Raffinose transport via ABC system (import), encoded by k141_127_10 and k141_47_101.
- ATP [cytosol] + H2O [cytosol] + L-Serine [extracellular space] → ADP [cytosol] + H+ [cytosol] + Phosphate [cytosol] + L-Serine [cytosol]. L-serine transport via ABC system, encoded by k141_105_130 or k141_105_247 or k141_116_75 or k141_47_37 or k141_51_82.
- ATP [cytosol] + H2O [cytosol] + L-Threonine [extracellular space] → ADP [cytosol] + H+ [cytosol] + Phosphate [cytosol] + L-Threonine [cytosol]. L-threonine transport via ABC system, encoded by k141_105_130 or k141_105_247 or k141_116_75 or k141_47_37 or k141_51_82 or (k141_105_168 and k141_105_169 and k141_105_170 and k141_105_171).
- ATP [cytosol] + H2O [cytosol] + L-Tryptophan [extracellular space] → ADP [cytosol] + H+ [cytosol] + Phosphate [cytosol] + L-Tryptophan [cytosol]. TRPabc, encoded by k141_105_130 or k141_105_247 or k141_116_75 or k141_47_37 or k141_51_82.
- ATP [cytosol] + H2O [cytosol] + L-Tyrosine [extracellular space] → ADP [cytosol] + H+ [cytosol] + Phosphate [cytosol] + L-Tyrosine [cytosol]. TYRabc, encoded by k141_105_130 or k141_105_247 or k141_116_75 or k141_47_37 or k141_51_82.